Reactions with no subsystem in Escherichia coli str. K-12 substr. MG1655 (part 70 of 92)
Subsystem of iML1515_TRBA (SchubertP/DeleteriousGenes), a genome-scale metabolic model of Escherichia coli str. K-12 substr. MG1655. It holds 7191 reactions and 153 genes.

reaction | equation | compartment | EC | gene rule | PMID
production reaction for b2912 (µmol) | 0.001 N-Formylmethionyl-tRNA + 0.365 GTP + 0.549 H2O + 0.01 L-Alanyl-tRNA(Ala) + 0.001 L-Cysteinyl-tRNA(Cys) + 0.009 L-Aspartyl-tRNA(Asp) + 0.011 L-Glutamyl-tRNA(Glu) + 0.006 L-Phenylalanyl-tRNA(Phe) + 0.01 Glycyl-tRNA(Gly) + 0.006 L-Histidyl-tRNA(His) + 0.005 L-Isoleucyl-tRNA(Ile) + 0.006 L-Lysine-tRNA (Lys) + 0.023 L-Leucyl-tRNA(Leu) + 0.007 L-Methionyl-tRNA (Met) + 0.004 L-Asparaginyl-tRNA(Asn) + 0.015 L-Prolyl-tRNA(Pro) + 0.014 L-Glutaminyl-tRNA(Gln) + 0.012 L-Arginyl-tRNA(Arg) + 0.005 L-Seryl-tRNA(Ser) + 0.009 L-Threonyl-tRNA(Thr) + 0.017 L-Valyl-tRNA(Val) + 0.005 L-Tryptophanyl-tRNA(Trp) + 0.007 L-Tyrosyl-tRNA(Tyr) + 0.182 ATP → 0.008 TRNA(Met) + 0.001 L-Methionine + 0.001 Formate + 0.365 GDP + 0.547 Phosphate + 0.73 H+ + 0.01 TRNA(Ala) + 0.001 TRNA(Cys) + 0.009 TRNA(Asp) + 0.011 TRNA (Glu) + 0.006 TRNA(Phe) + 0.01 TRNA(Gly) + 0.006 TRNA(His) + 0.005 TRNA(Ile) + 0.006 TRNA(Lys) + 0.023 TRNA(Leu) + 0.004 TRNA Asn C10H17O10PR2 + 0.015 TRNA(Pro) + 0.014 TRNA(Gln) + 0.012 TRNA(Arg) + 0.005 TRNA(Ser) + 0.009 TRNA(Thr) + 0.017 TRNA(Val) + 0.005 TRNA(Trp) + 0.007 TRNA(Tyr) + 0.182 capacity pm_translation + 0.182 ADP + 0.0182 capacity pm_folding + macromolecule b2912 (P0AC28) | cytosol | - | - | -
production reaction for b2913 (µmol) | 0.001 N-Formylmethionyl-tRNA + 0.821 GTP + 1.233 H2O + 0.045 L-Alanyl-tRNA(Ala) + 0.004 L-Cysteinyl-tRNA(Cys) + 0.019 L-Aspartyl-tRNA(Asp) + 0.027 L-Glutamyl-tRNA(Glu) + 0.013 L-Phenylalanyl-tRNA(Phe) + 0.034 Glycyl-tRNA(Gly) + 0.013 L-Histidyl-tRNA(His) + 0.028 L-Isoleucyl-tRNA(Ile) + 0.023 L-Lysine-tRNA (Lys) + 0.049 L-Leucyl-tRNA(Leu) + 0.009 L-Methionyl-tRNA (Met) + 0.021 L-Asparaginyl-tRNA(Asn) + 0.017 L-Prolyl-tRNA(Pro) + 0.013 L-Glutaminyl-tRNA(Gln) + 0.015 L-Arginyl-tRNA(Arg) + 0.024 L-Seryl-tRNA(Ser) + 0.018 L-Threonyl-tRNA(Thr) + 0.028 L-Valyl-tRNA(Val) + 0.001 L-Tryptophanyl-tRNA(Trp) + 0.009 L-Tyrosyl-tRNA(Tyr) + 0.41 ATP → 0.01 TRNA(Met) + 0.001 L-Methionine + 0.001 Formate + 0.821 GDP + 1.231 Phosphate + 1.642 H+ + 0.045 TRNA(Ala) + 0.004 TRNA(Cys) + 0.019 TRNA(Asp) + 0.027 TRNA (Glu) + 0.013 TRNA(Phe) + 0.034 TRNA(Gly) + 0.013 TRNA(His) + 0.028 TRNA(Ile) + 0.023 TRNA(Lys) + 0.049 TRNA(Leu) + 0.021 TRNA Asn C10H17O10PR2 + 0.017 TRNA(Pro) + 0.013 TRNA(Gln) + 0.015 TRNA(Arg) + 0.024 TRNA(Ser) + 0.018 TRNA(Thr) + 0.028 TRNA(Val) + 0.001 TRNA(Trp) + 0.009 TRNA(Tyr) + 0.41 capacity pm_translation + 0.41 ADP + 0.041 capacity pm_folding + macromolecule b2913 (P0A9T0) | cytosol | - | - | -
production reaction for b2914 (µmol) | 0.001 N-Formylmethionyl-tRNA + 0.439 GTP + 0.66 H2O + 0.024 L-Alanyl-tRNA(Ala) + 0.001 L-Cysteinyl-tRNA(Cys) + 0.014 L-Aspartyl-tRNA(Asp) + 0.011 L-Glutamyl-tRNA(Glu) + 0.005 L-Phenylalanyl-tRNA(Phe) + 0.026 Glycyl-tRNA(Gly) + 0.004 L-Histidyl-tRNA(His) + 0.02 L-Isoleucyl-tRNA(Ile) + 0.013 L-Lysine-tRNA (Lys) + 0.016 L-Leucyl-tRNA(Leu) + 0.007 L-Methionyl-tRNA (Met) + 0.007 L-Asparaginyl-tRNA(Asn) + 0.008 L-Prolyl-tRNA(Pro) + 0.008 L-Glutaminyl-tRNA(Gln) + 0.006 L-Arginyl-tRNA(Arg) + 0.01 L-Seryl-tRNA(Ser) + 0.011 L-Threonyl-tRNA(Thr) + 0.024 L-Valyl-tRNA(Val) + 0.001 L-Tryptophanyl-tRNA(Trp) + 0.003 L-Tyrosyl-tRNA(Tyr) + 0.219 ATP → 0.008 TRNA(Met) + 0.001 L-Methionine + 0.001 Formate + 0.439 GDP + 0.658 Phosphate + 0.878 H+ + 0.024 TRNA(Ala) + 0.001 TRNA(Cys) + 0.014 TRNA(Asp) + 0.011 TRNA (Glu) + 0.005 TRNA(Phe) + 0.026 TRNA(Gly) + 0.004 TRNA(His) + 0.02 TRNA(Ile) + 0.013 TRNA(Lys) + 0.016 TRNA(Leu) + 0.007 TRNA Asn C10H17O10PR2 + 0.008 TRNA(Pro) + 0.008 TRNA(Gln) + 0.006 TRNA(Arg) + 0.01 TRNA(Ser) + 0.011 TRNA(Thr) + 0.024 TRNA(Val) + 0.001 TRNA(Trp) + 0.003 TRNA(Tyr) + 0.219 capacity pm_translation + 0.219 ADP + 0.0219 capacity pm_folding + macromolecule b2914 (P0A7Z0) | cytosol | - | - | -
production reaction for b2917 (µmol) | 0.001 N-Formylmethionyl-tRNA + 1.429 GTP + 2.145 H2O + 0.088 L-Alanyl-tRNA(Ala) + 0.007 L-Cysteinyl-tRNA(Cys) + 0.047 L-Aspartyl-tRNA(Asp) + 0.044 L-Glutamyl-tRNA(Glu) + 0.021 L-Phenylalanyl-tRNA(Phe) + 0.049 Glycyl-tRNA(Gly) + 0.014 L-Histidyl-tRNA(His) + 0.05 L-Isoleucyl-tRNA(Ile) + 0.026 L-Lysine-tRNA (Lys) + 0.06 L-Leucyl-tRNA(Leu) + 0.018 L-Methionyl-tRNA (Met) + 0.027 L-Asparaginyl-tRNA(Asn) + 0.029 L-Prolyl-tRNA(Pro) + 0.035 L-Glutaminyl-tRNA(Gln) + 0.039 L-Arginyl-tRNA(Arg) + 0.042 L-Seryl-tRNA(Ser) + 0.04 L-Threonyl-tRNA(Thr) + 0.05 L-Valyl-tRNA(Val) + 0.006 L-Tryptophanyl-tRNA(Trp) + 0.022 L-Tyrosyl-tRNA(Tyr) + 0.001 Adenosylcobalamin + 0.714 ATP → 0.019 TRNA(Met) + 0.001 L-Methionine + 0.001 Formate + 1.429 GDP + 2.143 Phosphate + 2.858 H+ + 0.088 TRNA(Ala) + 0.007 TRNA(Cys) + 0.047 TRNA(Asp) + 0.044 TRNA (Glu) + 0.021 TRNA(Phe) + 0.049 TRNA(Gly) + 0.014 TRNA(His) + 0.05 TRNA(Ile) + 0.026 TRNA(Lys) + 0.06 TRNA(Leu) + 0.027 TRNA Asn C10H17O10PR2 + 0.029 TRNA(Pro) + 0.035 TRNA(Gln) + 0.039 TRNA(Arg) + 0.042 TRNA(Ser) + 0.04 TRNA(Thr) + 0.05 TRNA(Val) + 0.006 TRNA(Trp) + 0.022 TRNA(Tyr) + 0.714 capacity pm_translation + 0.714 ADP + 0.0714 capacity pm_folding + macromolecule b2917 (P27253) | cytosol | - | - | -
production reaction for b2918 (µmol) | 0.001 N-Formylmethionyl-tRNA + 0.663 GTP + 0.996 H2O + 0.031 L-Alanyl-tRNA(Ala) + 0.004 L-Cysteinyl-tRNA(Cys) + 0.018 L-Aspartyl-tRNA(Asp) + 0.023 L-Glutamyl-tRNA(Glu) + 0.009 L-Phenylalanyl-tRNA(Phe) + 0.026 Glycyl-tRNA(Gly) + 0.008 L-Histidyl-tRNA(His) + 0.02 L-Isoleucyl-tRNA(Ile) + 0.011 L-Lysine-tRNA (Lys) + 0.037 L-Leucyl-tRNA(Leu) + 0.009 L-Methionyl-tRNA (Met) + 0.01 L-Asparaginyl-tRNA(Asn) + 0.009 L-Prolyl-tRNA(Pro) + 0.019 L-Glutaminyl-tRNA(Gln) + 0.026 L-Arginyl-tRNA(Arg) + 0.018 L-Seryl-tRNA(Ser) + 0.021 L-Threonyl-tRNA(Thr) + 0.022 L-Valyl-tRNA(Val) + 0.003 L-Tryptophanyl-tRNA(Trp) + 0.007 L-Tyrosyl-tRNA(Tyr) + 0.331 ATP → 0.01 TRNA(Met) + 0.001 L-Methionine + 0.001 Formate + 0.663 GDP + 0.994 Phosphate + 1.326 H+ + 0.031 TRNA(Ala) + 0.004 TRNA(Cys) + 0.018 TRNA(Asp) + 0.023 TRNA (Glu) + 0.009 TRNA(Phe) + 0.026 TRNA(Gly) + 0.008 TRNA(His) + 0.02 TRNA(Ile) + 0.011 TRNA(Lys) + 0.037 TRNA(Leu) + 0.01 TRNA Asn C10H17O10PR2 + 0.009 TRNA(Pro) + 0.019 TRNA(Gln) + 0.026 TRNA(Arg) + 0.018 TRNA(Ser) + 0.021 TRNA(Thr) + 0.022 TRNA(Val) + 0.003 TRNA(Trp) + 0.007 TRNA(Tyr) + 0.331 capacity pm_translation + 0.331 ADP + 0.0331 capacity pm_folding + macromolecule b2918 (P27254) | cytosol | - | - | -
production reaction for b2919 (µmol) | 0.001 N-Formylmethionyl-tRNA + 0.523 GTP + 0.786 H2O + 0.02 L-Alanyl-tRNA(Ala) + 0.001 L-Cysteinyl-tRNA(Cys) + 0.013 L-Aspartyl-tRNA(Asp) + 0.019 L-Glutamyl-tRNA(Glu) + 0.012 L-Phenylalanyl-tRNA(Phe) + 0.016 Glycyl-tRNA(Gly) + 0.009 L-Histidyl-tRNA(His) + 0.023 L-Isoleucyl-tRNA(Ile) + 0.011 L-Lysine-tRNA (Lys) + 0.022 L-Leucyl-tRNA(Leu) + 0.011 L-Methionyl-tRNA (Met) + 0.012 L-Asparaginyl-tRNA(Asn) + 0.012 L-Prolyl-tRNA(Pro) + 0.008 L-Glutaminyl-tRNA(Gln) + 0.014 L-Arginyl-tRNA(Arg) + 0.019 L-Seryl-tRNA(Ser) + 0.01 L-Threonyl-tRNA(Thr) + 0.021 L-Valyl-tRNA(Val) + 0.001 L-Tryptophanyl-tRNA(Trp) + 0.007 L-Tyrosyl-tRNA(Tyr) + 0.261 ATP → 0.012 TRNA(Met) + 0.001 L-Methionine + 0.001 Formate + 0.523 GDP + 0.784 Phosphate + 1.046 H+ + 0.02 TRNA(Ala) + 0.001 TRNA(Cys) + 0.013 TRNA(Asp) + 0.019 TRNA (Glu) + 0.012 TRNA(Phe) + 0.016 TRNA(Gly) + 0.009 TRNA(His) + 0.023 TRNA(Ile) + 0.011 TRNA(Lys) + 0.022 TRNA(Leu) + 0.012 TRNA Asn C10H17O10PR2 + 0.012 TRNA(Pro) + 0.008 TRNA(Gln) + 0.014 TRNA(Arg) + 0.019 TRNA(Ser) + 0.01 TRNA(Thr) + 0.021 TRNA(Val) + 0.001 TRNA(Trp) + 0.007 TRNA(Tyr) + 0.261 capacity pm_translation + 0.261 ADP + 0.0261 capacity pm_folding + macromolecule b2919 (P52045) | cytosol | - | - | -
production reaction for b2920 (µmol) | 0.001 N-Formylmethionyl-tRNA + 0.985 GTP + 1.479 H2O + 0.05 L-Alanyl-tRNA(Ala) + 0.003 L-Cysteinyl-tRNA(Cys) + 0.028 L-Aspartyl-tRNA(Asp) + 0.024 L-Glutamyl-tRNA(Glu) + 0.014 L-Phenylalanyl-tRNA(Phe) + 0.034 Glycyl-tRNA(Gly) + 0.02 L-Histidyl-tRNA(His) + 0.04 L-Isoleucyl-tRNA(Ile) + 0.015 L-Lysine-tRNA (Lys) + 0.04 L-Leucyl-tRNA(Leu) + 0.017 L-Methionyl-tRNA (Met) + 0.026 L-Asparaginyl-tRNA(Asn) + 0.027 L-Prolyl-tRNA(Pro) + 0.017 L-Glutaminyl-tRNA(Gln) + 0.027 L-Arginyl-tRNA(Arg) + 0.036 L-Seryl-tRNA(Ser) + 0.019 L-Threonyl-tRNA(Thr) + 0.038 L-Valyl-tRNA(Val) + 0.004 L-Tryptophanyl-tRNA(Trp) + 0.013 L-Tyrosyl-tRNA(Tyr) + 0.492 ATP → 0.018 TRNA(Met) + 0.001 L-Methionine + 0.001 Formate + 0.985 GDP + 1.477 Phosphate + 1.97 H+ + 0.05 TRNA(Ala) + 0.003 TRNA(Cys) + 0.028 TRNA(Asp) + 0.024 TRNA (Glu) + 0.014 TRNA(Phe) + 0.034 TRNA(Gly) + 0.02 TRNA(His) + 0.04 TRNA(Ile) + 0.015 TRNA(Lys) + 0.04 TRNA(Leu) + 0.026 TRNA Asn C10H17O10PR2 + 0.027 TRNA(Pro) + 0.017 TRNA(Gln) + 0.027 TRNA(Arg) + 0.036 TRNA(Ser) + 0.019 TRNA(Thr) + 0.038 TRNA(Val) + 0.004 TRNA(Trp) + 0.013 TRNA(Tyr) + 0.492 capacity pm_translation + 0.492 ADP + 0.0492 capacity pm_folding + macromolecule b2920 (P52043) | cytosol | - | - | -
production reaction for b2923 (µmol) | 0.001 N-Formylmethionyl-tRNA [cytosol] + 0.423 GTP [cytosol] + 0.636 H2O [cytosol] + 0.029 L-Alanyl-tRNA(Ala) [cytosol] + 0.003 L-Cysteinyl-tRNA(Cys) [cytosol] + 0.004 L-Aspartyl-tRNA(Asp) [cytosol] + 0.003 L-Glutamyl-tRNA(Glu) [cytosol] + 0.014 L-Phenylalanyl-tRNA(Phe) [cytosol] + 0.019 Glycyl-tRNA(Gly) [cytosol] + 0.003 L-Histidyl-tRNA(His) [cytosol] + 0.015 L-Isoleucyl-tRNA(Ile) [cytosol] + 0.005 L-Lysine-tRNA (Lys) [cytosol] + 0.033 L-Leucyl-tRNA(Leu) [cytosol] + 0.009 L-Methionyl-tRNA (Met) [cytosol] + 0.005 L-Asparaginyl-tRNA(Asn) [cytosol] + 0.006 L-Prolyl-tRNA(Pro) [cytosol] + 0.01 L-Glutaminyl-tRNA(Gln) [cytosol] + 0.008 L-Arginyl-tRNA(Arg) [cytosol] + 0.011 L-Seryl-tRNA(Ser) [cytosol] + 0.007 L-Threonyl-tRNA(Thr) [cytosol] + 0.013 L-Valyl-tRNA(Val) [cytosol] + 0.009 L-Tryptophanyl-tRNA(Trp) [cytosol] + 0.005 L-Tyrosyl-tRNA(Tyr) [cytosol] + 0.211 ATP [cytosol] → 0.01 TRNA(Met) [cytosol] + 0.001 L-Methionine [cytosol] + 0.001 Formate [cytosol] + 0.423 GDP [cytosol] + 0.634 Phosphate [cytosol] + 0.846 H+ [cytosol] + 0.029 TRNA(Ala) [cytosol] + 0.003 TRNA(Cys) [cytosol] + 0.004 TRNA(Asp) [cytosol] + 0.003 TRNA (Glu) [cytosol] + 0.014 TRNA(Phe) [cytosol] + 0.019 TRNA(Gly) [cytosol] + 0.003 TRNA(His) [cytosol] + 0.015 TRNA(Ile) [cytosol] + 0.005 TRNA(Lys) [cytosol] + 0.033 TRNA(Leu) [cytosol] + 0.005 TRNA Asn C10H17O10PR2 [cytosol] + 0.006 TRNA(Pro) [cytosol] + 0.01 TRNA(Gln) [cytosol] + 0.008 TRNA(Arg) [cytosol] + 0.011 TRNA(Ser) [cytosol] + 0.007 TRNA(Thr) [cytosol] + 0.013 TRNA(Val) [cytosol] + 0.009 TRNA(Trp) [cytosol] + 0.005 TRNA(Tyr) [cytosol] + 0.211 capacity pm_translation [cytosol] + 0.211 ADP [cytosol] + 0.0211 capacity pm_folding [cytosol] + macromolecule b2923 (P11667) [inner membrane] | several | - | - | -
production reaction for b2924 (µmol) | 0.001 N-Formylmethionyl-tRNA [cytosol] + 0.573 GTP [cytosol] + 0.861 H2O [cytosol] + 0.033 L-Alanyl-tRNA(Ala) [cytosol] + 0.016 L-Aspartyl-tRNA(Asp) [cytosol] + 0.01 L-Glutamyl-tRNA(Glu) [cytosol] + 0.011 L-Phenylalanyl-tRNA(Phe) [cytosol] + 0.022 Glycyl-tRNA(Gly) [cytosol] + 0.032 L-Isoleucyl-tRNA(Ile) [cytosol] + 0.009 L-Lysine-tRNA (Lys) [cytosol] + 0.028 L-Leucyl-tRNA(Leu) [cytosol] + 0.007 L-Methionyl-tRNA (Met) [cytosol] + 0.017 L-Asparaginyl-tRNA(Asn) [cytosol] + 0.005 L-Prolyl-tRNA(Pro) [cytosol] + 0.009 L-Glutaminyl-tRNA(Gln) [cytosol] + 0.018 L-Arginyl-tRNA(Arg) [cytosol] + 0.019 L-Seryl-tRNA(Ser) [cytosol] + 0.009 L-Threonyl-tRNA(Thr) [cytosol] + 0.032 L-Valyl-tRNA(Val) [cytosol] + 0.003 L-Tryptophanyl-tRNA(Trp) [cytosol] + 0.006 L-Tyrosyl-tRNA(Tyr) [cytosol] + 0.286 ATP [cytosol] → 0.008 TRNA(Met) [cytosol] + 0.001 L-Methionine [cytosol] + 0.001 Formate [cytosol] + 0.573 GDP [cytosol] + 0.859 Phosphate [cytosol] + 1.146 H+ [cytosol] + 0.033 TRNA(Ala) [cytosol] + 0.016 TRNA(Asp) [cytosol] + 0.01 TRNA (Glu) [cytosol] + 0.011 TRNA(Phe) [cytosol] + 0.022 TRNA(Gly) [cytosol] + 0.032 TRNA(Ile) [cytosol] + 0.009 TRNA(Lys) [cytosol] + 0.028 TRNA(Leu) [cytosol] + 0.017 TRNA Asn C10H17O10PR2 [cytosol] + 0.005 TRNA(Pro) [cytosol] + 0.009 TRNA(Gln) [cytosol] + 0.018 TRNA(Arg) [cytosol] + 0.019 TRNA(Ser) [cytosol] + 0.009 TRNA(Thr) [cytosol] + 0.032 TRNA(Val) [cytosol] + 0.003 TRNA(Trp) [cytosol] + 0.006 TRNA(Tyr) [cytosol] + 0.286 capacity pm_translation [cytosol] + 0.286 ADP [cytosol] + 0.0286 capacity pm_folding [cytosol] + macromolecule b2924 (P0C0S1) [inner membrane] | several | - | - | -
production reaction for b2925 (µmol) | 0.001 N-Formylmethionyl-tRNA + 0.719 GTP + 1.08 H2O + 0.031 L-Alanyl-tRNA(Ala) + 0.004 L-Cysteinyl-tRNA(Cys) + 0.021 L-Aspartyl-tRNA(Asp) + 0.022 L-Glutamyl-tRNA(Glu) + 0.013 L-Phenylalanyl-tRNA(Phe) + 0.031 Glycyl-tRNA(Gly) + 0.013 L-Histidyl-tRNA(His) + 0.021 L-Isoleucyl-tRNA(Ile) + 0.025 L-Lysine-tRNA (Lys) + 0.027 L-Leucyl-tRNA(Leu) + 0.008 L-Methionyl-tRNA (Met) + 0.018 L-Asparaginyl-tRNA(Asn) + 0.015 L-Prolyl-tRNA(Pro) + 0.015 L-Glutaminyl-tRNA(Gln) + 0.006 L-Arginyl-tRNA(Arg) + 0.025 L-Seryl-tRNA(Ser) + 0.017 L-Threonyl-tRNA(Thr) + 0.03 L-Valyl-tRNA(Val) + 0.004 L-Tryptophanyl-tRNA(Trp) + 0.013 L-Tyrosyl-tRNA(Tyr) + 0.002 Zinc + 0.359 ATP → 0.009 TRNA(Met) + 0.001 L-Methionine + 0.001 Formate + 0.719 GDP + 1.078 Phosphate + 1.438 H+ + 0.031 TRNA(Ala) + 0.004 TRNA(Cys) + 0.021 TRNA(Asp) + 0.022 TRNA (Glu) + 0.013 TRNA(Phe) + 0.031 TRNA(Gly) + 0.013 TRNA(His) + 0.021 TRNA(Ile) + 0.025 TRNA(Lys) + 0.027 TRNA(Leu) + 0.018 TRNA Asn C10H17O10PR2 + 0.015 TRNA(Pro) + 0.015 TRNA(Gln) + 0.006 TRNA(Arg) + 0.025 TRNA(Ser) + 0.017 TRNA(Thr) + 0.03 TRNA(Val) + 0.004 TRNA(Trp) + 0.013 TRNA(Tyr) + 0.359 capacity pm_translation + 0.359 ADP + 0.0359 capacity pm_folding + macromolecule b2925 (P0AB71) | cytosol | - | - | -
production reaction for b2926 (µmol) | 0.001 N-Formylmethionyl-tRNA + 0.775 GTP + 1.164 H2O + 0.048 L-Alanyl-tRNA(Ala) + 0.003 L-Cysteinyl-tRNA(Cys) + 0.029 L-Aspartyl-tRNA(Asp) + 0.026 L-Glutamyl-tRNA(Glu) + 0.015 L-Phenylalanyl-tRNA(Phe) + 0.032 Glycyl-tRNA(Gly) + 0.004 L-Histidyl-tRNA(His) + 0.022 L-Isoleucyl-tRNA(Ile) + 0.031 L-Lysine-tRNA (Lys) + 0.04 L-Leucyl-tRNA(Leu) + 0.006 L-Methionyl-tRNA (Met) + 0.013 L-Asparaginyl-tRNA(Asn) + 0.014 L-Prolyl-tRNA(Pro) + 0.006 L-Glutaminyl-tRNA(Gln) + 0.013 L-Arginyl-tRNA(Arg) + 0.021 L-Seryl-tRNA(Ser) + 0.02 L-Threonyl-tRNA(Thr) + 0.037 L-Valyl-tRNA(Val) + 0.001 L-Tryptophanyl-tRNA(Trp) + 0.006 L-Tyrosyl-tRNA(Tyr) + 0.387 ATP → 0.007 TRNA(Met) + 0.001 L-Methionine + 0.001 Formate + 0.775 GDP + 1.162 Phosphate + 1.55 H+ + 0.048 TRNA(Ala) + 0.003 TRNA(Cys) + 0.029 TRNA(Asp) + 0.026 TRNA (Glu) + 0.015 TRNA(Phe) + 0.032 TRNA(Gly) + 0.004 TRNA(His) + 0.022 TRNA(Ile) + 0.031 TRNA(Lys) + 0.04 TRNA(Leu) + 0.013 TRNA Asn C10H17O10PR2 + 0.014 TRNA(Pro) + 0.006 TRNA(Gln) + 0.013 TRNA(Arg) + 0.021 TRNA(Ser) + 0.02 TRNA(Thr) + 0.037 TRNA(Val) + 0.001 TRNA(Trp) + 0.006 TRNA(Tyr) + 0.387 capacity pm_translation + 0.387 ADP + 0.0387 capacity pm_folding + macromolecule b2926 (P0A799) | cytosol | - | - | -
production reaction for b2927 (µmol) | 0.001 N-Formylmethionyl-tRNA + 0.679 GTP + 1.02 H2O + 0.037 L-Alanyl-tRNA(Ala) + 0.004 L-Cysteinyl-tRNA(Cys) + 0.024 L-Aspartyl-tRNA(Asp) + 0.015 L-Glutamyl-tRNA(Glu) + 0.012 L-Phenylalanyl-tRNA(Phe) + 0.022 Glycyl-tRNA(Gly) + 0.014 L-Histidyl-tRNA(His) + 0.022 L-Isoleucyl-tRNA(Ile) + 0.01 L-Lysine-tRNA (Lys) + 0.027 L-Leucyl-tRNA(Leu) + 0.005 L-Methionyl-tRNA (Met) + 0.014 L-Asparaginyl-tRNA(Asn) + 0.01 L-Prolyl-tRNA(Pro) + 0.012 L-Glutaminyl-tRNA(Gln) + 0.024 L-Arginyl-tRNA(Arg) + 0.017 L-Seryl-tRNA(Ser) + 0.023 L-Threonyl-tRNA(Thr) + 0.036 L-Valyl-tRNA(Val) + 0.004 L-Tryptophanyl-tRNA(Trp) + 0.007 L-Tyrosyl-tRNA(Tyr) + 0.339 ATP → 0.006 TRNA(Met) + 0.001 L-Methionine + 0.001 Formate + 0.679 GDP + 1.018 Phosphate + 1.358 H+ + 0.037 TRNA(Ala) + 0.004 TRNA(Cys) + 0.024 TRNA(Asp) + 0.015 TRNA (Glu) + 0.012 TRNA(Phe) + 0.022 TRNA(Gly) + 0.014 TRNA(His) + 0.022 TRNA(Ile) + 0.01 TRNA(Lys) + 0.027 TRNA(Leu) + 0.014 TRNA Asn C10H17O10PR2 + 0.01 TRNA(Pro) + 0.012 TRNA(Gln) + 0.024 TRNA(Arg) + 0.017 TRNA(Ser) + 0.023 TRNA(Thr) + 0.036 TRNA(Val) + 0.004 TRNA(Trp) + 0.007 TRNA(Tyr) + 0.339 capacity pm_translation + 0.339 ADP + 0.0339 capacity pm_folding + macromolecule b2927 (P0A9B6) | cytosol | - | - | -
production reaction for b2930 (µmol) | 0.001 N-Formylmethionyl-tRNA + 0.643 GTP + 0.966 H2O + 0.039 L-Alanyl-tRNA(Ala) + 0.006 L-Cysteinyl-tRNA(Cys) + 0.025 L-Aspartyl-tRNA(Asp) + 0.016 L-Glutamyl-tRNA(Glu) + 0.006 L-Phenylalanyl-tRNA(Phe) + 0.031 Glycyl-tRNA(Gly) + 0.003 L-Histidyl-tRNA(His) + 0.017 L-Isoleucyl-tRNA(Ile) + 0.014 L-Lysine-tRNA (Lys) + 0.032 L-Leucyl-tRNA(Leu) + 0.013 L-Methionyl-tRNA (Met) + 0.013 L-Asparaginyl-tRNA(Asn) + 0.013 L-Prolyl-tRNA(Pro) + 0.014 L-Glutaminyl-tRNA(Gln) + 0.016 L-Arginyl-tRNA(Arg) + 0.01 L-Seryl-tRNA(Ser) + 0.016 L-Threonyl-tRNA(Thr) + 0.028 L-Valyl-tRNA(Val) + 0.004 L-Tryptophanyl-tRNA(Trp) + 0.005 L-Tyrosyl-tRNA(Tyr) + 0.001 Manganese + 0.321 ATP → 0.014 TRNA(Met) + 0.001 L-Methionine + 0.001 Formate + 0.643 GDP + 0.964 Phosphate + 1.286 H+ + 0.039 TRNA(Ala) + 0.006 TRNA(Cys) + 0.025 TRNA(Asp) + 0.016 TRNA (Glu) + 0.006 TRNA(Phe) + 0.031 TRNA(Gly) + 0.003 TRNA(His) + 0.017 TRNA(Ile) + 0.014 TRNA(Lys) + 0.032 TRNA(Leu) + 0.013 TRNA Asn C10H17O10PR2 + 0.013 TRNA(Pro) + 0.014 TRNA(Gln) + 0.016 TRNA(Arg) + 0.01 TRNA(Ser) + 0.016 TRNA(Thr) + 0.028 TRNA(Val) + 0.004 TRNA(Trp) + 0.005 TRNA(Tyr) + 0.321 capacity pm_translation + 0.321 ADP + 0.0321 capacity pm_folding + macromolecule b2930 (P21437) | cytosol | - | - | -
production reaction for b2933 (µmol) | 0.001 N-Formylmethionyl-tRNA [cytosol] + 0.925 GTP [cytosol] + 1.389 H2O [cytosol] + 0.048 L-Alanyl-tRNA(Ala) [cytosol] + 0.003 L-Cysteinyl-tRNA(Cys) [cytosol] + 0.01 L-Aspartyl-tRNA(Asp) [cytosol] + 0.021 L-Glutamyl-tRNA(Glu) [cytosol] + 0.027 L-Phenylalanyl-tRNA(Phe) [cytosol] + 0.055 Glycyl-tRNA(Gly) [cytosol] + 0.009 L-Histidyl-tRNA(His) [cytosol] + 0.04 L-Isoleucyl-tRNA(Ile) [cytosol] + 0.026 L-Lysine-tRNA (Lys) [cytosol] + 0.05 L-Leucyl-tRNA(Leu) [cytosol] + 0.022 L-Methionyl-tRNA (Met) [cytosol] + 0.017 L-Asparaginyl-tRNA(Asn) [cytosol] + 0.023 L-Prolyl-tRNA(Pro) [cytosol] + 0.007 L-Glutaminyl-tRNA(Gln) [cytosol] + 0.01 L-Arginyl-tRNA(Arg) [cytosol] + 0.023 L-Seryl-tRNA(Ser) [cytosol] + 0.023 L-Threonyl-tRNA(Thr) [cytosol] + 0.035 L-Valyl-tRNA(Val) [cytosol] + 0.003 L-Tryptophanyl-tRNA(Trp) [cytosol] + 0.01 L-Tyrosyl-tRNA(Tyr) [cytosol] + 0.462 ATP [cytosol] → 0.023 TRNA(Met) [cytosol] + 0.001 L-Methionine [cytosol] + 0.001 Formate [cytosol] + 0.925 GDP [cytosol] + 1.387 Phosphate [cytosol] + 1.85 H+ [cytosol] + 0.048 TRNA(Ala) [cytosol] + 0.003 TRNA(Cys) [cytosol] + 0.01 TRNA(Asp) [cytosol] + 0.021 TRNA (Glu) [cytosol] + 0.027 TRNA(Phe) [cytosol] + 0.055 TRNA(Gly) [cytosol] + 0.009 TRNA(His) [cytosol] + 0.04 TRNA(Ile) [cytosol] + 0.026 TRNA(Lys) [cytosol] + 0.05 TRNA(Leu) [cytosol] + 0.017 TRNA Asn C10H17O10PR2 [cytosol] + 0.023 TRNA(Pro) [cytosol] + 0.007 TRNA(Gln) [cytosol] + 0.01 TRNA(Arg) [cytosol] + 0.023 TRNA(Ser) [cytosol] + 0.023 TRNA(Thr) [cytosol] + 0.035 TRNA(Val) [cytosol] + 0.003 TRNA(Trp) [cytosol] + 0.01 TRNA(Tyr) [cytosol] + 0.462 capacity pm_translation [cytosol] + 0.462 ADP [cytosol] + 0.0462 capacity pm_folding [cytosol] + macromolecule b2933 (P69826) [inner membrane] | several | - | - | -
production reaction for b2934 (µmol) | 0.001 N-Formylmethionyl-tRNA [cytosol] + 0.295 GTP [cytosol] + 0.444 H2O [cytosol] + 0.014 L-Alanyl-tRNA(Ala) [cytosol] + 0.002 L-Cysteinyl-tRNA(Cys) [cytosol] + 0.009 L-Aspartyl-tRNA(Asp) [cytosol] + 0.012 L-Glutamyl-tRNA(Glu) [cytosol] + 0.003 L-Phenylalanyl-tRNA(Phe) [cytosol] + 0.009 Glycyl-tRNA(Gly) [cytosol] + 0.003 L-Histidyl-tRNA(His) [cytosol] + 0.015 L-Isoleucyl-tRNA(Ile) [cytosol] + 0.006 L-Lysine-tRNA (Lys) [cytosol] + 0.018 L-Leucyl-tRNA(Leu) [cytosol] + 0.004 L-Methionyl-tRNA (Met) [cytosol] + 0.005 L-Asparaginyl-tRNA(Asn) [cytosol] + 0.007 L-Prolyl-tRNA(Pro) [cytosol] + 0.006 L-Glutaminyl-tRNA(Gln) [cytosol] + 0.003 L-Arginyl-tRNA(Arg) [cytosol] + 0.016 L-Seryl-tRNA(Ser) [cytosol] + 0.004 L-Threonyl-tRNA(Thr) [cytosol] + 0.004 L-Valyl-tRNA(Val) [cytosol] + 0.001 L-Tryptophanyl-tRNA(Trp) [cytosol] + 0.006 L-Tyrosyl-tRNA(Tyr) [cytosol] + 0.147 ATP [cytosol] → 0.005 TRNA(Met) [cytosol] + 0.001 L-Methionine [cytosol] + 0.001 Formate [cytosol] + 0.295 GDP [cytosol] + 0.442 Phosphate [cytosol] + 0.59 H+ [cytosol] + 0.014 TRNA(Ala) [cytosol] + 0.002 TRNA(Cys) [cytosol] + 0.009 TRNA(Asp) [cytosol] + 0.012 TRNA (Glu) [cytosol] + 0.003 TRNA(Phe) [cytosol] + 0.009 TRNA(Gly) [cytosol] + 0.003 TRNA(His) [cytosol] + 0.015 TRNA(Ile) [cytosol] + 0.006 TRNA(Lys) [cytosol] + 0.018 TRNA(Leu) [cytosol] + 0.005 TRNA Asn C10H17O10PR2 [cytosol] + 0.007 TRNA(Pro) [cytosol] + 0.006 TRNA(Gln) [cytosol] + 0.003 TRNA(Arg) [cytosol] + 0.016 TRNA(Ser) [cytosol] + 0.004 TRNA(Thr) [cytosol] + 0.004 TRNA(Val) [cytosol] + 0.001 TRNA(Trp) [cytosol] + 0.006 TRNA(Tyr) [cytosol] + 0.147 capacity pm_translation [cytosol] + 0.147 ADP [cytosol] + 0.0147 capacity pm_folding [cytosol] + macromolecule b2934 (P69824) [inner membrane] | several | - | - | -
production reaction for b2935 (µmol) | 0.001 N-Formylmethionyl-tRNA + 1.327 GTP + 1.992 H2O + 0.089 L-Alanyl-tRNA(Ala) + 0.005 L-Cysteinyl-tRNA(Cys) + 0.035 L-Aspartyl-tRNA(Asp) + 0.048 L-Glutamyl-tRNA(Glu) + 0.026 L-Phenylalanyl-tRNA(Phe) + 0.058 Glycyl-tRNA(Gly) + 0.018 L-Histidyl-tRNA(His) + 0.032 L-Isoleucyl-tRNA(Ile) + 0.035 L-Lysine-tRNA (Lys) + 0.05 L-Leucyl-tRNA(Leu) + 0.022 L-Methionyl-tRNA (Met) + 0.022 L-Asparaginyl-tRNA(Asn) + 0.03 L-Prolyl-tRNA(Pro) + 0.023 L-Glutaminyl-tRNA(Gln) + 0.028 L-Arginyl-tRNA(Arg) + 0.037 L-Seryl-tRNA(Ser) + 0.033 L-Threonyl-tRNA(Thr) + 0.038 L-Valyl-tRNA(Val) + 0.011 L-Tryptophanyl-tRNA(Trp) + 0.023 L-Tyrosyl-tRNA(Tyr) + 0.001 Magnesium + 0.001 Thiamine diphosphate + 0.663 ATP → 0.023 TRNA(Met) + 0.001 L-Methionine + 0.001 Formate + 1.327 GDP + 1.99 Phosphate + 2.654 H+ + 0.089 TRNA(Ala) + 0.005 TRNA(Cys) + 0.035 TRNA(Asp) + 0.048 TRNA (Glu) + 0.026 TRNA(Phe) + 0.058 TRNA(Gly) + 0.018 TRNA(His) + 0.032 TRNA(Ile) + 0.035 TRNA(Lys) + 0.05 TRNA(Leu) + 0.022 TRNA Asn C10H17O10PR2 + 0.03 TRNA(Pro) + 0.023 TRNA(Gln) + 0.028 TRNA(Arg) + 0.037 TRNA(Ser) + 0.033 TRNA(Thr) + 0.038 TRNA(Val) + 0.011 TRNA(Trp) + 0.023 TRNA(Tyr) + 0.663 capacity pm_translation + 0.663 ADP + 0.0663 capacity pm_folding + macromolecule b2935 (P27302) | cytosol | - | - | -
production reaction for b2937 (µmol) | 0.001 N-Formylmethionyl-tRNA + 0.613 GTP + 0.921 H2O + 0.033 L-Alanyl-tRNA(Ala) + 0.004 L-Cysteinyl-tRNA(Cys) + 0.028 L-Aspartyl-tRNA(Asp) + 0.012 L-Glutamyl-tRNA(Glu) + 0.017 L-Phenylalanyl-tRNA(Phe) + 0.026 Glycyl-tRNA(Gly) + 0.011 L-Histidyl-tRNA(His) + 0.013 L-Isoleucyl-tRNA(Ile) + 0.012 L-Lysine-tRNA (Lys) + 0.027 L-Leucyl-tRNA(Leu) + 0.011 L-Methionyl-tRNA (Met) + 0.012 L-Asparaginyl-tRNA(Asn) + 0.013 L-Prolyl-tRNA(Pro) + 0.01 L-Glutaminyl-tRNA(Gln) + 0.014 L-Arginyl-tRNA(Arg) + 0.012 L-Seryl-tRNA(Ser) + 0.017 L-Threonyl-tRNA(Thr) + 0.023 L-Valyl-tRNA(Val) + 0.003 L-Tryptophanyl-tRNA(Trp) + 0.008 L-Tyrosyl-tRNA(Tyr) + 0.001 Manganese + 0.306 ATP → 0.012 TRNA(Met) + 0.001 L-Methionine + 0.001 Formate + 0.613 GDP + 0.919 Phosphate + 1.226 H+ + 0.033 TRNA(Ala) + 0.004 TRNA(Cys) + 0.028 TRNA(Asp) + 0.012 TRNA (Glu) + 0.017 TRNA(Phe) + 0.026 TRNA(Gly) + 0.011 TRNA(His) + 0.013 TRNA(Ile) + 0.012 TRNA(Lys) + 0.027 TRNA(Leu) + 0.012 TRNA Asn C10H17O10PR2 + 0.013 TRNA(Pro) + 0.01 TRNA(Gln) + 0.014 TRNA(Arg) + 0.012 TRNA(Ser) + 0.017 TRNA(Thr) + 0.023 TRNA(Val) + 0.003 TRNA(Trp) + 0.008 TRNA(Tyr) + 0.306 capacity pm_translation + 0.306 ADP + 0.0306 capacity pm_folding + macromolecule b2937 (P60651) | cytosol | - | - | -
production reaction for b2938 (µmol) | 0.001 N-Formylmethionyl-tRNA [cytosol] + 1.317 GTP [cytosol] + 1.977 H2O [cytosol] + 0.049 L-Alanyl-tRNA(Ala) [cytosol] + 0.008 L-Cysteinyl-tRNA(Cys) [cytosol] + 0.043 L-Aspartyl-tRNA(Asp) [cytosol] + 0.054 L-Glutamyl-tRNA(Glu) [cytosol] + 0.02 L-Phenylalanyl-tRNA(Phe) [cytosol] + 0.051 Glycyl-tRNA(Gly) [cytosol] + 0.021 L-Histidyl-tRNA(His) [cytosol] + 0.033 L-Isoleucyl-tRNA(Ile) [cytosol] + 0.018 L-Lysine-tRNA (Lys) [cytosol] + 0.067 L-Leucyl-tRNA(Leu) [cytosol] + 0.024 L-Methionyl-tRNA (Met) [cytosol] + 0.023 L-Asparaginyl-tRNA(Asn) [cytosol] + 0.028 L-Prolyl-tRNA(Pro) [cytosol] + 0.036 L-Glutaminyl-tRNA(Gln) [cytosol] + 0.037 L-Arginyl-tRNA(Arg) [cytosol] + 0.041 L-Seryl-tRNA(Ser) [cytosol] + 0.024 L-Threonyl-tRNA(Thr) [cytosol] + 0.047 L-Valyl-tRNA(Val) [cytosol] + 0.009 L-Tryptophanyl-tRNA(Trp) [cytosol] + 0.025 L-Tyrosyl-tRNA(Tyr) [cytosol] + 0.001 Pyridoxal 5'-phosphate [cytosol] + 0.001 Magnesium [cytosol] + 0.658 ATP [cytosol] → 0.025 TRNA(Met) [cytosol] + 0.001 L-Methionine [cytosol] + 0.001 Formate [cytosol] + 1.317 GDP [cytosol] + 1.975 Phosphate [cytosol] + 2.634 H+ [cytosol] + 0.049 TRNA(Ala) [cytosol] + 0.008 TRNA(Cys) [cytosol] + 0.043 TRNA(Asp) [cytosol] + 0.054 TRNA (Glu) [cytosol] + 0.02 TRNA(Phe) [cytosol] + 0.051 TRNA(Gly) [cytosol] + 0.021 TRNA(His) [cytosol] + 0.033 TRNA(Ile) [cytosol] + 0.018 TRNA(Lys) [cytosol] + 0.067 TRNA(Leu) [cytosol] + 0.023 TRNA Asn C10H17O10PR2 [cytosol] + 0.028 TRNA(Pro) [cytosol] + 0.036 TRNA(Gln) [cytosol] + 0.037 TRNA(Arg) [cytosol] + 0.041 TRNA(Ser) [cytosol] + 0.024 TRNA(Thr) [cytosol] + 0.047 TRNA(Val) [cytosol] + 0.009 TRNA(Trp) [cytosol] + 0.025 TRNA(Tyr) [cytosol] + 0.658 capacity pm_translation [cytosol] + 0.658 ADP [cytosol] + 0.0658 capacity pm_folding [cytosol] + macromolecule b2938 (P21170) [periplasm] | several | - | - | -
production reaction for b2942 (µmol) | 0.001 N-Formylmethionyl-tRNA + 0.769 GTP + 1.155 H2O + 0.038 L-Alanyl-tRNA(Ala) + 0.004 L-Cysteinyl-tRNA(Cys) + 0.027 L-Aspartyl-tRNA(Asp) + 0.026 L-Glutamyl-tRNA(Glu) + 0.013 L-Phenylalanyl-tRNA(Phe) + 0.034 Glycyl-tRNA(Gly) + 0.009 L-Histidyl-tRNA(His) + 0.026 L-Isoleucyl-tRNA(Ile) + 0.02 L-Lysine-tRNA (Lys) + 0.028 L-Leucyl-tRNA(Leu) + 0.01 L-Methionyl-tRNA (Met) + 0.007 L-Asparaginyl-tRNA(Asn) + 0.018 L-Prolyl-tRNA(Pro) + 0.017 L-Glutaminyl-tRNA(Gln) + 0.018 L-Arginyl-tRNA(Arg) + 0.02 L-Seryl-tRNA(Ser) + 0.024 L-Threonyl-tRNA(Thr) + 0.029 L-Valyl-tRNA(Val) + 0.004 L-Tryptophanyl-tRNA(Trp) + 0.012 L-Tyrosyl-tRNA(Tyr) + 0.002 Magnesium + 0.001 Potassium + 0.384 ATP → 0.011 TRNA(Met) + 0.001 L-Methionine + 0.001 Formate + 0.769 GDP + 1.153 Phosphate + 1.538 H+ + 0.038 TRNA(Ala) + 0.004 TRNA(Cys) + 0.027 TRNA(Asp) + 0.026 TRNA (Glu) + 0.013 TRNA(Phe) + 0.034 TRNA(Gly) + 0.009 TRNA(His) + 0.026 TRNA(Ile) + 0.02 TRNA(Lys) + 0.028 TRNA(Leu) + 0.007 TRNA Asn C10H17O10PR2 + 0.018 TRNA(Pro) + 0.017 TRNA(Gln) + 0.018 TRNA(Arg) + 0.02 TRNA(Ser) + 0.024 TRNA(Thr) + 0.029 TRNA(Val) + 0.004 TRNA(Trp) + 0.012 TRNA(Tyr) + 0.384 capacity pm_translation + 0.384 ADP + 0.0384 capacity pm_folding + macromolecule b2942 (P0A817) | cytosol | - | - | -
production reaction for b2943 (µmol) | 0.001 N-Formylmethionyl-tRNA [cytosol] + 0.929 GTP [cytosol] + 1.395 H2O [cytosol] + 0.049 L-Alanyl-tRNA(Ala) [cytosol] + 0.003 L-Cysteinyl-tRNA(Cys) [cytosol] + 0.011 L-Aspartyl-tRNA(Asp) [cytosol] + 0.018 L-Glutamyl-tRNA(Glu) [cytosol] + 0.029 L-Phenylalanyl-tRNA(Phe) [cytosol] + 0.041 Glycyl-tRNA(Gly) [cytosol] + 0.006 L-Histidyl-tRNA(His) [cytosol] + 0.036 L-Isoleucyl-tRNA(Ile) [cytosol] + 0.017 L-Lysine-tRNA (Lys) [cytosol] + 0.06 L-Leucyl-tRNA(Leu) [cytosol] + 0.023 L-Methionyl-tRNA (Met) [cytosol] + 0.014 L-Asparaginyl-tRNA(Asn) [cytosol] + 0.014 L-Prolyl-tRNA(Pro) [cytosol] + 0.012 L-Glutaminyl-tRNA(Gln) [cytosol] + 0.021 L-Arginyl-tRNA(Arg) [cytosol] + 0.027 L-Seryl-tRNA(Ser) [cytosol] + 0.027 L-Threonyl-tRNA(Thr) [cytosol] + 0.034 L-Valyl-tRNA(Val) [cytosol] + 0.012 L-Tryptophanyl-tRNA(Trp) [cytosol] + 0.01 L-Tyrosyl-tRNA(Tyr) [cytosol] + 0.464 ATP [cytosol] → 0.024 TRNA(Met) [cytosol] + 0.001 L-Methionine [cytosol] + 0.001 Formate [cytosol] + 0.929 GDP [cytosol] + 1.393 Phosphate [cytosol] + 1.858 H+ [cytosol] + 0.049 TRNA(Ala) [cytosol] + 0.003 TRNA(Cys) [cytosol] + 0.011 TRNA(Asp) [cytosol] + 0.018 TRNA (Glu) [cytosol] + 0.029 TRNA(Phe) [cytosol] + 0.041 TRNA(Gly) [cytosol] + 0.006 TRNA(His) [cytosol] + 0.036 TRNA(Ile) [cytosol] + 0.017 TRNA(Lys) [cytosol] + 0.06 TRNA(Leu) [cytosol] + 0.014 TRNA Asn C10H17O10PR2 [cytosol] + 0.014 TRNA(Pro) [cytosol] + 0.012 TRNA(Gln) [cytosol] + 0.021 TRNA(Arg) [cytosol] + 0.027 TRNA(Ser) [cytosol] + 0.027 TRNA(Thr) [cytosol] + 0.034 TRNA(Val) [cytosol] + 0.012 TRNA(Trp) [cytosol] + 0.01 TRNA(Tyr) [cytosol] + 0.464 capacity pm_translation [cytosol] + 0.464 ADP [cytosol] + 0.0464 capacity pm_folding [cytosol] + macromolecule b2943 (P0AEP1) [inner membrane] | several | - | - | -
production reaction for b2947 (µmol) | 0.001 N-Formylmethionyl-tRNA + 0.633 GTP + 0.951 H2O + 0.022 L-Alanyl-tRNA(Ala) + 0.004 L-Cysteinyl-tRNA(Cys) + 0.02 L-Aspartyl-tRNA(Asp) + 0.027 L-Glutamyl-tRNA(Glu) + 0.011 L-Phenylalanyl-tRNA(Phe) + 0.025 Glycyl-tRNA(Gly) + 0.004 L-Histidyl-tRNA(His) + 0.026 L-Isoleucyl-tRNA(Ile) + 0.018 L-Lysine-tRNA (Lys) + 0.033 L-Leucyl-tRNA(Leu) + 0.01 L-Methionyl-tRNA (Met) + 0.012 L-Asparaginyl-tRNA(Asn) + 0.017 L-Prolyl-tRNA(Pro) + 0.011 L-Glutaminyl-tRNA(Gln) + 0.019 L-Arginyl-tRNA(Arg) + 0.01 L-Seryl-tRNA(Ser) + 0.019 L-Threonyl-tRNA(Thr) + 0.015 L-Valyl-tRNA(Val) + 0.004 L-Tryptophanyl-tRNA(Trp) + 0.009 L-Tyrosyl-tRNA(Tyr) + 0.001 Magnesium + 0.316 ATP → 0.011 TRNA(Met) + 0.001 L-Methionine + 0.001 Formate + 0.633 GDP + 0.949 Phosphate + 1.266 H+ + 0.022 TRNA(Ala) + 0.004 TRNA(Cys) + 0.02 TRNA(Asp) + 0.027 TRNA (Glu) + 0.011 TRNA(Phe) + 0.025 TRNA(Gly) + 0.004 TRNA(His) + 0.026 TRNA(Ile) + 0.018 TRNA(Lys) + 0.033 TRNA(Leu) + 0.012 TRNA Asn C10H17O10PR2 + 0.017 TRNA(Pro) + 0.011 TRNA(Gln) + 0.019 TRNA(Arg) + 0.01 TRNA(Ser) + 0.019 TRNA(Thr) + 0.015 TRNA(Val) + 0.004 TRNA(Trp) + 0.009 TRNA(Tyr) + 0.316 capacity pm_translation + 0.316 ADP + 0.0316 capacity pm_folding + macromolecule b2947 (P04425) | cytosol | - | - | -
production reaction for b2954 (µmol) | 0.001 N-Formylmethionyl-tRNA + 0.395 GTP + 0.594 H2O + 0.023 L-Alanyl-tRNA(Ala) + 0.002 L-Cysteinyl-tRNA(Cys) + 0.015 L-Aspartyl-tRNA(Asp) + 0.012 L-Glutamyl-tRNA(Glu) + 0.006 L-Phenylalanyl-tRNA(Phe) + 0.019 Glycyl-tRNA(Gly) + 0.005 L-Histidyl-tRNA(His) + 0.008 L-Isoleucyl-tRNA(Ile) + 0.01 L-Lysine-tRNA (Lys) + 0.023 L-Leucyl-tRNA(Leu) + 0.002 L-Methionyl-tRNA (Met) + 0.004 L-Asparaginyl-tRNA(Asn) + 0.009 L-Prolyl-tRNA(Pro) + 0.007 L-Glutaminyl-tRNA(Gln) + 0.01 L-Arginyl-tRNA(Arg) + 0.01 L-Seryl-tRNA(Ser) + 0.012 L-Threonyl-tRNA(Thr) + 0.015 L-Valyl-tRNA(Val) + 0.001 L-Tryptophanyl-tRNA(Trp) + 0.004 L-Tyrosyl-tRNA(Tyr) + 0.001 Magnesium + 0.197 ATP → 0.003 TRNA(Met) + 0.001 L-Methionine + 0.001 Formate + 0.395 GDP + 0.592 Phosphate + 0.79 H+ + 0.023 TRNA(Ala) + 0.002 TRNA(Cys) + 0.015 TRNA(Asp) + 0.012 TRNA (Glu) + 0.006 TRNA(Phe) + 0.019 TRNA(Gly) + 0.005 TRNA(His) + 0.008 TRNA(Ile) + 0.01 TRNA(Lys) + 0.023 TRNA(Leu) + 0.004 TRNA Asn C10H17O10PR2 + 0.009 TRNA(Pro) + 0.007 TRNA(Gln) + 0.01 TRNA(Arg) + 0.01 TRNA(Ser) + 0.012 TRNA(Thr) + 0.015 TRNA(Val) + 0.001 TRNA(Trp) + 0.004 TRNA(Tyr) + 0.197 capacity pm_translation + 0.197 ADP + 0.0197 capacity pm_folding + macromolecule b2954 (P52061) | cytosol | - | - | -
production reaction for b2957 (µmol) | 0.001 N-Formylmethionyl-tRNA [cytosol] + 0.697 GTP [cytosol] + 2.439 H2O [cytosol] + 0.038 L-Alanyl-tRNA(Ala) [cytosol] + 0.002 L-Cysteinyl-tRNA(Cys) [cytosol] + 0.027 L-Aspartyl-tRNA(Asp) [cytosol] + 0.007 L-Glutamyl-tRNA(Glu) [cytosol] + 0.011 L-Phenylalanyl-tRNA(Phe) [cytosol] + 0.03 Glycyl-tRNA(Gly) [cytosol] + 0.003 L-Histidyl-tRNA(His) [cytosol] + 0.013 L-Isoleucyl-tRNA(Ile) [cytosol] + 0.024 L-Lysine-tRNA (Lys) [cytosol] + 0.026 L-Leucyl-tRNA(Leu) [cytosol] + 0.008 L-Methionyl-tRNA (Met) [cytosol] + 0.023 L-Asparaginyl-tRNA(Asn) [cytosol] + 0.013 L-Prolyl-tRNA(Pro) [cytosol] + 0.013 L-Glutaminyl-tRNA(Gln) [cytosol] + 0.008 L-Arginyl-tRNA(Arg) [cytosol] + 0.017 L-Seryl-tRNA(Ser) [cytosol] + 0.035 L-Threonyl-tRNA(Thr) [cytosol] + 0.037 L-Valyl-tRNA(Val) [cytosol] + 0.001 L-Tryptophanyl-tRNA(Trp) [cytosol] + 0.012 L-Tyrosyl-tRNA(Tyr) [cytosol] + 1.74 ATP [cytosol] → 0.009 TRNA(Met) [cytosol] + 0.001 L-Methionine [cytosol] + 0.001 Formate [cytosol] + 0.697 GDP [cytosol] + 2.437 Phosphate [cytosol] + 2.786 H+ [cytosol] + 0.038 TRNA(Ala) [cytosol] + 0.002 TRNA(Cys) [cytosol] + 0.027 TRNA(Asp) [cytosol] + 0.007 TRNA (Glu) [cytosol] + 0.011 TRNA(Phe) [cytosol] + 0.03 TRNA(Gly) [cytosol] + 0.003 TRNA(His) [cytosol] + 0.013 TRNA(Ile) [cytosol] + 0.024 TRNA(Lys) [cytosol] + 0.026 TRNA(Leu) [cytosol] + 0.023 TRNA Asn C10H17O10PR2 [cytosol] + 0.013 TRNA(Pro) [cytosol] + 0.013 TRNA(Gln) [cytosol] + 0.008 TRNA(Arg) [cytosol] + 0.017 TRNA(Ser) [cytosol] + 0.035 TRNA(Thr) [cytosol] + 0.037 TRNA(Val) [cytosol] + 0.001 TRNA(Trp) [cytosol] + 0.012 TRNA(Tyr) [cytosol] + 0.348 capacity pm_translation [cytosol] + 1.74 ADP [cytosol] + 0.0348 capacity pm_folding [cytosol] + 0.348 capacity pm_secretion [cytosol] + macromolecule b2957 (P00805) [periplasm] | several | - | - | -
production reaction for b2963 (µmol) | 0.001 N-Formylmethionyl-tRNA [cytosol] + 0.719 GTP [cytosol] + 2.516 H2O [cytosol] + 0.028 L-Alanyl-tRNA(Ala) [cytosol] + 0.001 L-Cysteinyl-tRNA(Cys) [cytosol] + 0.024 L-Aspartyl-tRNA(Asp) [cytosol] + 0.01 L-Glutamyl-tRNA(Glu) [cytosol] + 0.011 L-Phenylalanyl-tRNA(Phe) [cytosol] + 0.025 Glycyl-tRNA(Gly) [cytosol] + 0.007 L-Histidyl-tRNA(His) [cytosol] + 0.026 L-Isoleucyl-tRNA(Ile) [cytosol] + 0.02 L-Lysine-tRNA (Lys) [cytosol] + 0.028 L-Leucyl-tRNA(Leu) [cytosol] + 0.009 L-Methionyl-tRNA (Met) [cytosol] + 0.021 L-Asparaginyl-tRNA(Asn) [cytosol] + 0.013 L-Prolyl-tRNA(Pro) [cytosol] + 0.013 L-Glutaminyl-tRNA(Gln) [cytosol] + 0.023 L-Arginyl-tRNA(Arg) [cytosol] + 0.028 L-Seryl-tRNA(Ser) [cytosol] + 0.027 L-Threonyl-tRNA(Thr) [cytosol] + 0.022 L-Valyl-tRNA(Val) [cytosol] + 0.003 L-Tryptophanyl-tRNA(Trp) [cytosol] + 0.02 L-Tyrosyl-tRNA(Tyr) [cytosol] + 1.795 ATP [cytosol] → 0.01 TRNA(Met) [cytosol] + 0.001 L-Methionine [cytosol] + 0.001 Formate [cytosol] + 0.719 GDP [cytosol] + 2.514 Phosphate [cytosol] + 2.874 H+ [cytosol] + 0.028 TRNA(Ala) [cytosol] + 0.001 TRNA(Cys) [cytosol] + 0.024 TRNA(Asp) [cytosol] + 0.01 TRNA (Glu) [cytosol] + 0.011 TRNA(Phe) [cytosol] + 0.025 TRNA(Gly) [cytosol] + 0.007 TRNA(His) [cytosol] + 0.026 TRNA(Ile) [cytosol] + 0.02 TRNA(Lys) [cytosol] + 0.028 TRNA(Leu) [cytosol] + 0.021 TRNA Asn C10H17O10PR2 [cytosol] + 0.013 TRNA(Pro) [cytosol] + 0.013 TRNA(Gln) [cytosol] + 0.023 TRNA(Arg) [cytosol] + 0.028 TRNA(Ser) [cytosol] + 0.027 TRNA(Thr) [cytosol] + 0.022 TRNA(Val) [cytosol] + 0.003 TRNA(Trp) [cytosol] + 0.02 TRNA(Tyr) [cytosol] + 0.359 capacity pm_translation [cytosol] + 1.795 ADP [cytosol] + 0.0359 capacity pm_folding [cytosol] + 0.359 capacity pm_secretion [cytosol] + macromolecule b2963 (P0C066) [periplasm] | several | - | - | -
production reaction for b2964 (µmol) | 0.001 N-Formylmethionyl-tRNA [cytosol] + 0.837 GTP [cytosol] + 1.257 H2O [cytosol] + 0.037 L-Alanyl-tRNA(Ala) [cytosol] + 0.004 L-Cysteinyl-tRNA(Cys) [cytosol] + 0.01 L-Aspartyl-tRNA(Asp) [cytosol] + 0.007 L-Glutamyl-tRNA(Glu) [cytosol] + 0.038 L-Phenylalanyl-tRNA(Phe) [cytosol] + 0.03 Glycyl-tRNA(Gly) [cytosol] + 0.007 L-Histidyl-tRNA(His) [cytosol] + 0.04 L-Isoleucyl-tRNA(Ile) [cytosol] + 0.014 L-Lysine-tRNA (Lys) [cytosol] + 0.047 L-Leucyl-tRNA(Leu) [cytosol] + 0.024 L-Methionyl-tRNA (Met) [cytosol] + 0.012 L-Asparaginyl-tRNA(Asn) [cytosol] + 0.013 L-Prolyl-tRNA(Pro) [cytosol] + 0.015 L-Glutaminyl-tRNA(Gln) [cytosol] + 0.007 L-Arginyl-tRNA(Arg) [cytosol] + 0.032 L-Seryl-tRNA(Ser) [cytosol] + 0.028 L-Threonyl-tRNA(Thr) [cytosol] + 0.03 L-Valyl-tRNA(Val) [cytosol] + 0.01 L-Tryptophanyl-tRNA(Trp) [cytosol] + 0.013 L-Tyrosyl-tRNA(Tyr) [cytosol] + 0.418 ATP [cytosol] → 0.025 TRNA(Met) [cytosol] + 0.001 L-Methionine [cytosol] + 0.001 Formate [cytosol] + 0.837 GDP [cytosol] + 1.255 Phosphate [cytosol] + 1.674 H+ [cytosol] + 0.037 TRNA(Ala) [cytosol] + 0.004 TRNA(Cys) [cytosol] + 0.01 TRNA(Asp) [cytosol] + 0.007 TRNA (Glu) [cytosol] + 0.038 TRNA(Phe) [cytosol] + 0.03 TRNA(Gly) [cytosol] + 0.007 TRNA(His) [cytosol] + 0.04 TRNA(Ile) [cytosol] + 0.014 TRNA(Lys) [cytosol] + 0.047 TRNA(Leu) [cytosol] + 0.012 TRNA Asn C10H17O10PR2 [cytosol] + 0.013 TRNA(Pro) [cytosol] + 0.015 TRNA(Gln) [cytosol] + 0.007 TRNA(Arg) [cytosol] + 0.032 TRNA(Ser) [cytosol] + 0.028 TRNA(Thr) [cytosol] + 0.03 TRNA(Val) [cytosol] + 0.01 TRNA(Trp) [cytosol] + 0.013 TRNA(Tyr) [cytosol] + 0.418 capacity pm_translation [cytosol] + 0.418 ADP [cytosol] + 0.0418 capacity pm_folding [cytosol] + macromolecule b2964 (P0AFF4) [inner membrane] | several | - | - | -
production reaction for b2965 (µmol) | 0.001 N-Formylmethionyl-tRNA + 1.423 GTP + 2.136 H2O + 0.069 L-Alanyl-tRNA(Ala) + 0.012 L-Cysteinyl-tRNA(Cys) + 0.043 L-Aspartyl-tRNA(Asp) + 0.043 L-Glutamyl-tRNA(Glu) + 0.041 L-Phenylalanyl-tRNA(Phe) + 0.049 Glycyl-tRNA(Gly) + 0.026 L-Histidyl-tRNA(His) + 0.03 L-Isoleucyl-tRNA(Ile) + 0.029 L-Lysine-tRNA (Lys) + 0.071 L-Leucyl-tRNA(Leu) + 0.011 L-Methionyl-tRNA (Met) + 0.027 L-Asparaginyl-tRNA(Asn) + 0.038 L-Prolyl-tRNA(Pro) + 0.031 L-Glutaminyl-tRNA(Gln) + 0.036 L-Arginyl-tRNA(Arg) + 0.038 L-Seryl-tRNA(Ser) + 0.027 L-Threonyl-tRNA(Thr) + 0.054 L-Valyl-tRNA(Val) + 0.006 L-Tryptophanyl-tRNA(Trp) + 0.03 L-Tyrosyl-tRNA(Tyr) + 0.001 Pyridoxal 5'-phosphate + 0.711 ATP → 0.012 TRNA(Met) + 0.001 L-Methionine + 0.001 Formate + 1.423 GDP + 2.134 Phosphate + 2.846 H+ + 0.069 TRNA(Ala) + 0.012 TRNA(Cys) + 0.043 TRNA(Asp) + 0.043 TRNA (Glu) + 0.041 TRNA(Phe) + 0.049 TRNA(Gly) + 0.026 TRNA(His) + 0.03 TRNA(Ile) + 0.029 TRNA(Lys) + 0.071 TRNA(Leu) + 0.027 TRNA Asn C10H17O10PR2 + 0.038 TRNA(Pro) + 0.031 TRNA(Gln) + 0.036 TRNA(Arg) + 0.038 TRNA(Ser) + 0.027 TRNA(Thr) + 0.054 TRNA(Val) + 0.006 TRNA(Trp) + 0.03 TRNA(Tyr) + 0.711 capacity pm_translation + 0.711 ADP + 0.0711 capacity pm_folding + macromolecule b2965 (P21169) | cytosol | - | - | -